KBase model GCF_000007985.2: Lipopolysaccharide biosynthesis
Organism: Geobacter sulfurreducens PCA
18 reactions and 14 genes.
The model file names no subsystems; reactions are grouped by the subsystem or pathway that their identifiers have in BiGG, VMH, KEGG or MetaCyc, so a group may be only a fragment of its pathway.

- H2O + Phosphoenolpyruvate + D-Arabinose5-phosphate => Phosphate + 3-Deoxy-D-manno-octulosonate8-phosphate in the cytosol. phosphoenolpyruvate:D-arabinose-5-phosphate C-(1-carboxyvinyl)transferase (phosphate-hydrolysing, 2-carboxy-2-oxoethyl-forming) (EC 2.5.1.55, 4.1.2.16), encoded by GSU1894. KEGG R03254.
- H2O + 3-Deoxy-D-manno-octulosonate8-phosphate => Phosphate + KDO in the cytosol. 3-Deoxy-D-manno-octulosonate-8-phosphate 8-phosphohydrolase (EC 3.1.3.45), encoded by GSU1892. KEGG R03350.
- CTP + KDO => PPi + H+ + CMP-KDO in the cytosol. CTP:3-deoxy-D-manno-octulosonate cytidylyltransferase (EC 2.7.7.38), encoded by GSU1896. KEGG R03351.
- CMP-KDO + KDO-lipid IV(A) => CMP + H+ + kdo2-lipid iva in the cytosol. CMP-3-deoxy-D-manno-oct-2-ulosonate:(KDO)-lipid IVA 3-deoxy-D-manno-oct-2-ulosonate transferase (EC 2.4.99.13), no gene assigned. KEGG R06285.
- kdo2-lipid iva + Dodecanoyl-ACP => Lauroyl-KDO2-lipid IV(A) + ACP in the cytosol. Endotoxin Synthesis (lauroyl transferase) (EC 2.3.1.-, 2.3.1.241), encoded by GSU0243 and GSU3420. KEGG R05146.
- Lauroyl-KDO2-lipid IV(A) + Myristoyl-ACP => kdo2-lipid a + ACP in the cytosol. Endotoxin Synthesis (myristoyl transferase) (EC 2.3.1.-), no gene assigned. KEGG R05075.
- CMP-KDO + Lipid IV(A) => CMP + H+ + KDO-lipid IV(A) in the cytosol. CMP-3-deoxy-D-manno-oct-2-ulosonate:lipid IVA 3-deoxy-D-manno-oct-2-ulosonate transferase (EC 2.4.99.12), no gene assigned. KEGG R04658.
- UDP-N-acetylglucosamine + H+ + HMA => UDP-3-O-(beta-hydroxymyristoyl)-N-acetylglucosamine + ACP in the cytosol. (R)-3-Hydroxytetradecanoly-[acyl-carrier-protein]:UDP-N-acetyl-glucosamine 3-O-(3-hydroxytetradecanoyl)transferase (EC 2.3.1.129), encoded by GSU0999 and GSU2264. KEGG R04567.
- H2O + UDP-3-O-(beta-hydroxymyristoyl)-N-acetylglucosamine <=> Acetate + UDP-3-O-(beta-hydroxymyristoyl)-D-glucosamine in the cytosol. UDP-3-O-[(3R)-3-hydroxymyristoyl]-N-acetylglucosamine amidohydrolase (EC 3.5.1.108), encoded by GSU0731. KEGG R04587.
- UDP-3-O-(beta-hydroxymyristoyl)-D-glucosamine + HMA => UDP-2,3-bis(3-hydroxytetradecanoyl)glucosamine + ACP in the cytosol. (3R)-3-hydroxymyristoyl-[acyl-carrier protein]:UDP-3-O-[(3R)-3-hydroxymyristoyl]-alpha-D-glucosamine N-acetyltransferase (EC 2.3.1.191), encoded by GSU2266. KEGG R04550.
- UDP-2,3-bis(3-hydroxytetradecanoyl)glucosamine + Lipid X <=> UDP + Lipid A disaccharide in the cytosol. UDP-2,3-bis(3-hydroxytetradecanoyl)glucosamine:2,3-bis-(3-hydroxytetradecanoyl)-alpha-D-glucosaminyl-1-phosphate 2,3-bis(3-hydroxytetradecanoyl)-glucosaminyltransferase (EC 2.4.1.182), encoded by GSU2554 and GSU2261. KEGG R04606.
- ATP + Lipid A disaccharide <=> ADP + H+ + Lipid IV(A) in the cytosol. ATP:2,3,2',3'-tetrakis(3-hydroxytetradecanoyl)-D-glucosaminyl-beta-D-1,6-glucosaminyl-alpha-phosphate 4-O'-phosphotransferase (EC 2.7.1.130), encoded by GSU2258. KEGG R04657.
- H2O + UDP-2,3-bis(3-hydroxytetradecanoyl)glucosamine => 2 H+ + UMP + Lipid X in the cytosol. UDP-2,3-bis[(3R)-3-hydroxymyristoyl]-alpha-D-glucosamine 2,3-bis[(3R)-3-hydroxymyristoyl]-beta-D-glucosaminyl 1-phosphate phosphohydrolase (EC 3.6.1.54), encoded by GSU2456. KEGG R04549.
- Sedoheptulose7-phosphate => D-Glycero-D-manno-heptose7-phosphate in the cytosol. D-glycero-beta-D-manno-heptose-7-phosphate aldose-ketose-isomerase (EC 5.3.1.28), no gene assigned. KEGG R09768.
- ATP + D-Glycero-D-manno-heptose7-phosphate => ADP + H+ + D-Glycero-D-manno-heptose1-7-bisphosphate in the cytosol. ATP:D-glycero-beta-D-manno-heptose 7-phosphate 1-phosphotransferase (EC 2.7.1.167), no gene assigned. KEGG R05646.
- H2O + D-Glycero-D-manno-heptose1-7-bisphosphate => Phosphate + D-Glycero-D-manno-heptose1-phosphate in the cytosol. D-glycero-beta-D-manno-heptose 1,7-bisphosphate 7-phosphohydrolase (EC 3.1.3.82), encoded by GSU2084. KEGG R05647.
- ATP + D-Glycero-D-manno-heptose1-phosphate => PPi + ADP-D-glycero-D-manno-heptose in the cytosol. ATP:D-glycero-beta-D-manno-heptose 1-phosphate adenylyltransferase (EC 2.7.7.70), no gene assigned. KEGG R05644.
- ADP-D-glycero-D-manno-heptose => ADP-L-glycero-D-manno-heptose in the cytosol. ADP-D-glycero-D-manno-heptose 6-epimerase (EC 5.1.3.20), no gene assigned. KEGG R05176.